Pathway: Nucleotide metabolism - Tritonibacter scottomollicae
KEGG pathway tsco01232
Organism: Tritonibacter scottomollicae (Prokaryotes > Bacteria > Alphaproteobacteria > Tritonibacter)
The steps and any description are KEGG's general ones. This genome's genes are matched to them by orthology.
Class: Pathway map

Deoxyribonucleotide biosynthesis, ADP/GDP/CDP/UDP => dATP/dGTP/dCTP/dUTP (module M00053, complete in this genome):
1) ADP => dADP. dADP + Thioredoxin disulfide + H2O <=> Thioredoxin + ADP (R02017, EC 1.17.4.1). Catalysed by ribonucleoside-diphosphate reductase alpha chain: nrdE (R1T40_01730), R1T40_03385, R1T40_06110; ribonucleoside-diphosphate reductase beta chain: nrdF (R1T40_01725).
2) dADP <=> dATP. ATP + dADP <=> ADP + dATP (R01137, EC 2.7.4.6). Catalysed by nucleoside-diphosphate kinase: ndk (R1T40_04340).
3) New starting compound: GDP => dGDP. dGDP + Thioredoxin disulfide + H2O <=> GDP + Thioredoxin (R02019, EC 1.17.4.1). Catalysed by ribonucleoside-diphosphate reductase alpha chain: nrdE, R1T40_03385, R1T40_06110; ribonucleoside-diphosphate reductase beta chain: nrdF.
4) dGDP <=> dGTP. ATP + dGDP <=> ADP + dGTP (R01857, EC 2.7.4.6). Catalysed by nucleoside-diphosphate kinase: ndk.
5) New starting compound: CDP => dCDP. dCDP + Thioredoxin disulfide + H2O <=> Thioredoxin + CDP (R02024, EC 1.17.4.1). Catalysed by ribonucleoside-diphosphate reductase alpha chain: nrdE, R1T40_03385, R1T40_06110; ribonucleoside-diphosphate reductase beta chain: nrdF.
6) dCDP <=> dCTP. ATP + dCDP <=> ADP + dCTP (R02326, EC 2.7.4.6). Catalysed by nucleoside-diphosphate kinase: ndk.
7) New starting compound: UDP <=> dUDP. dUDP + Thioredoxin disulfide + H2O <=> Thioredoxin + UDP (R02018, EC 1.17.4.1). Catalysed by ribonucleoside-diphosphate reductase alpha chain: nrdE, R1T40_03385, R1T40_06110; ribonucleoside-diphosphate reductase beta chain: nrdF.
8) dUDP <=> dUTP. ATP + dUDP <=> ADP + dUTP (R02331, EC 2.7.4.6). Catalysed by nucleoside-diphosphate kinase: ndk.

Pyrimidine deoxyribonucleotide biosynthesis, UDP => dTTP (module M00938, complete in this genome):
1) UDP <=> dUDP. Reaction R02018 (nrdE, R1T40_03385, R1T40_06110, nrdF), as in step 7 of module M00053.
2) dUDP <=> dUTP. Reaction R02331 (ndk), as in step 8 of module M00053.
3) dUTP => dUMP. dUTP + H2O <=> dUMP + Diphosphate (R02100, EC 3.6.1.23). Catalysed by dUTP diphosphatase: dut (R1T40_20400).
4) dUMP => dTMP. dUMP + 5,10-Methylenetetrahydrofolate <=> Dihydrofolate + dTMP (R02101, EC 2.1.1.45). Catalysed by thymidylate synthase: R1T40_07820.
5) dTMP => dTDP. ATP + dTMP <=> ADP + dTDP (R02094, EC 2.7.4.9). Catalysed by dTMP kinase: tmk (R1T40_20650).
6) dTDP <=> dTTP. ATP + dTDP <=> ADP + dTTP (R02093, EC 2.7.4.6). Catalysed by nucleoside-diphosphate kinase: ndk.

Guanine ribonucleotide biosynthesis, IMP => GDP,GTP (module M00050, complete in this genome):
1) IMP => Xanthosine 5'-phosphate. IMP + NAD+ + H2O <=> Xanthosine 5'-phosphate + NADH + H+ (R01130, EC 1.1.1.205). Catalysed by IMP dehydrogenase: guaB (R1T40_05550).
2) Xanthosine 5'-phosphate => GMP. ATP + Xanthosine 5'-phosphate + Ammonia <=> AMP + Diphosphate + GMP (R01230, EC 6.3.5.2). Catalysed by GMP synthase (glutamine-hydrolysing): guaA (R1T40_05105). Alternatively: ATP + Xanthosine 5'-phosphate + L-Glutamine + H2O <=> AMP + Diphosphate + GMP + L-Glutamate (R01231, EC 6.3.5.2). Catalysed by GMP synthase (glutamine-hydrolysing): guaA.
3) GMP <=> GDP. ATP + GMP <=> ADP + GDP (R00332, EC 2.7.4.8). Catalysed by guanylate kinase: gmk (R1T40_05745).
4) GDP <=> GTP. ATP + GDP <=> ADP + GTP (R00330, EC 2.7.4.6). Catalysed by nucleoside-diphosphate kinase: ndk.

Pyrimidine ribonucleotide biosynthesis, UMP => UDP/UTP,CDP/CTP (module M00052, complete in this genome):
1) UMP <=> UDP. ATP + UMP <=> ADP + UDP (R00158, EC 2.7.4.22). Catalysed by uridylate kinase: pyrH (R1T40_04905).
2) UDP <=> UTP. ATP + UDP <=> ADP + UTP (R00156, EC 2.7.4.6). Catalysed by nucleoside-diphosphate kinase: ndk.
3) UTP => CTP. ATP + UTP + Ammonia <=> ADP + Orthophosphate + CTP (R00571, EC 6.3.4.2). Catalysed by CTP synthase: R1T40_08940. Alternatively: ATP + UTP + L-Glutamine + H2O <=> ADP + Orthophosphate + CTP + L-Glutamate (R00573, EC 6.3.4.2). Catalysed by CTP synthase: R1T40_08940.
4) CTP <=> CDP. ATP + CDP <=> ADP + CTP (R00570, EC 2.7.4.6). Catalysed by nucleoside-diphosphate kinase: ndk.

Adenine ribonucleotide degradation, AMP => Urate (module M00958, complete in this genome):
1) AMP => IMP. Reaction R00181. No gene is listed for this step.
2) IMP => Inosine. IMP + H2O <=> Inosine + Orthophosphate (R01126, EC 3.1.3.5). Catalysed by 5'/3'-nucleotidase: surE (R1T40_02745).
3) From the substrate of step 1: AMP => Adenosine. AMP + H2O <=> Adenosine + Orthophosphate (R00183, EC 3.1.3.5). Catalysed by 5'/3'-nucleotidase: surE.
4) Adenosine => Inosine. Adenosine + H2O <=> Inosine + Ammonia (R01560, EC 3.5.4.4). Catalysed by purine-nucleoside/S-methyl-5'-thioadenosine phosphorylase / adenosine deaminase: pgeF (R1T40_09360).
5) Inosine <=> Hypoxanthine. Inosine + Orthophosphate <=> Hypoxanthine + alpha-D-Ribose 1-phosphate (R01863, EC 2.4.2.1). Catalysed by purine-nucleoside phosphorylase: deoD (R1T40_12665); purine-nucleoside/S-methyl-5'-thioadenosine phosphorylase / adenosine deaminase: pgeF.
6) Hypoxanthine => Xanthine. Hypoxanthine + NAD+ + H2O <=> Xanthine + NADH + H+ (R01768, EC 1.17.1.4). Catalysed by xanthine dehydrogenase small subunit: xdhA (R1T40_01545), xdhA (R1T40_17860); xanthine dehydrogenase large subunit: xdhB (R1T40_01540), xdhB (R1T40_17855).
7) Xanthine => Urate. Xanthine + NAD+ + H2O <=> Urate + NADH + H+ (R02103, EC 1.17.1.4). Catalysed by xanthine dehydrogenase small subunit: xdhA; xanthine dehydrogenase large subunit: xdhB.

Adenine ribonucleotide biosynthesis, IMP => ADP,ATP (module M00049, complete in this genome):
1) IMP => N6-(1,2-Dicarboxyethyl)-AMP. GTP + IMP + L-Aspartate <=> GDP + Orthophosphate + N6-(1,2-Dicarboxyethyl)-AMP (R01135, EC 6.3.4.4). Catalysed by adenylosuccinate synthase: R1T40_08915.
2) N6-(1,2-Dicarboxyethyl)-AMP => AMP. N6-(1,2-Dicarboxyethyl)-AMP <=> Fumarate + AMP (R01083, EC 4.3.2.2). Catalysed by adenylosuccinate lyase: purB (R1T40_06820).
3) AMP <=> ADP. ATP + AMP <=> 2 ADP (R00127, EC 2.7.4.3). Catalysed by adenylate kinase: R1T40_07090, R1T40_14195.
4) ADP <=> ATP. ATP + NDP <=> ADP + Nucleoside triphosphate (R00331, EC 2.7.4.6). Catalysed by nucleoside-diphosphate kinase: ndk.

Guanine ribonucleotide degradation, GMP => Urate (module M00959, complete in this genome):
1) GMP => Guanosine. GMP + H2O <=> Guanosine + Orthophosphate (R01227, EC 3.1.3.5). Catalysed by 5'/3'-nucleotidase: surE.
2) Guanosine <=> Guanine. Guanosine + Orthophosphate <=> Guanine + alpha-D-Ribose 1-phosphate (R02147, EC 2.4.2.1). Catalysed by purine-nucleoside phosphorylase: deoD; purine-nucleoside/S-methyl-5'-thioadenosine phosphorylase / adenosine deaminase: pgeF.
3) Guanine => Xanthine. Guanine + H2O <=> Xanthine + Ammonia (R01676, EC 3.5.4.3). Catalysed by guanine deaminase: guaD (R1T40_08170), guaD (R1T40_17655).
4) Xanthine => Urate. Reaction R02103 (xdhA, xdhB), as in step 7 of module M00958.

Further reactions:
  AMP => Adenine. AMP + H2O <=> Adenine + D-Ribose 5-phosphate (R00182, EC 3.2.2.4). Catalysed by AMP nucleosidase: R1T40_17030.
  Adenine <=> AMP. AMP + Diphosphate <=> Adenine + 5-Phospho-alpha-D-ribose 1-diphosphate (R00190, EC 2.4.2.7). Catalysed by adenine phosphoribosyltransferase: R1T40_11085.
  Adenine => Hypoxanthine. Adenine + H2O <=> Hypoxanthine + Ammonia (R01244, EC 3.5.4.2). Catalysed by adenine deaminase: ade (R1T40_17025).
  Hypoxanthine => IMP. IMP + Diphosphate <=> Hypoxanthine + 5-Phospho-alpha-D-ribose 1-diphosphate (R01132, EC 2.4.2.8). Catalysed by hypoxanthine phosphoribosyltransferase: hpt (R1T40_05140).
  dGTP => Deoxyguanosine. dGTP + H2O <=> Deoxyguanosine + Triphosphate (R01856, EC 3.1.5.1). Catalysed by dGTPase: R1T40_04045, dgt (R1T40_19095).
  dGMP => Deoxyguanosine. dGMP + H2O <=> Deoxyguanosine + Orthophosphate (R01968, EC 3.1.3.5, 3.1.3.89). Catalysed by 5'/3'-nucleotidase: surE; 5'-nucleotidase: R1T40_16080.
  Deoxyguanosine <=> Guanine. Deoxyguanosine + Orthophosphate <=> Guanine + 2-Deoxy-D-ribose 1-phosphate (R01969, EC 2.4.2.1). Catalysed by purine-nucleoside phosphorylase: deoD.
  Guanine => GMP. GMP + Diphosphate <=> Guanine + 5-Phospho-alpha-D-ribose 1-diphosphate (R01229, EC 2.4.2.22, 2.4.2.8). Catalysed by hypoxanthine phosphoribosyltransferase: hpt; xanthine phosphoribosyltransferase: gpt (R1T40_06140).
  dGMP <=> dGDP. ATP + dGMP <=> ADP + dGDP (R02090, EC 2.7.4.8). Catalysed by guanylate kinase: gmk.
  Uracil => UMP. UMP + Diphosphate <=> Uracil + 5-Phospho-alpha-D-ribose 1-diphosphate (R00966, EC 2.4.2.9). Catalysed by uracil phosphoribosyltransferase: upp (R1T40_07495).
  UMP => Uridine. UMP + H2O <=> Uridine + Orthophosphate (R00963, EC 3.1.3.5). Catalysed by 5'/3'-nucleotidase: surE.
  CMP => Cytidine. CMP + H2O <=> Cytidine + Orthophosphate (R00511, EC 3.1.3.5). Catalysed by 5'/3'-nucleotidase: surE.
  CMP <=> CDP. ATP + CMP <=> ADP + CDP (R00512, EC 2.7.4.25). Catalysed by CMP/dCMP kinase: cmk (R1T40_12125).
  Cytidine => Uridine. Cytidine + H2O <=> Uridine + Ammonia (R01878, EC 3.5.4.5). Catalysed by cytidine deaminase: R1T40_07510.
  dUMP => dUDP. ATP + dUMP <=> ADP + dUDP (R02098, EC 2.7.4.9). Catalysed by dTMP kinase: tmk.
  dUMP => Deoxyuridine. dUMP + H2O <=> Deoxyuridine + Orthophosphate (R02102, EC 3.1.3.5, 3.1.3.89). Catalysed by 5'/3'-nucleotidase: surE; 5'-nucleotidase: R1T40_16080.
  Deoxyuridine => dUMP. ATP + Deoxyuridine <=> ADP + dUMP (R02099, EC 2.7.1.21). Catalysed by thymidine kinase: R1T40_09320.
  dCMP => Deoxycytidine. dCMP + H2O <=> Deoxycytidine + Orthophosphate (R01664, EC 3.1.3.5, 3.1.3.89). Catalysed by 5'/3'-nucleotidase: surE; 5'-nucleotidase: R1T40_16080.
  dCMP <=> dCDP. ATP + dCMP <=> ADP + dCDP (R01665, EC 2.7.4.25). Catalysed by CMP/dCMP kinase: cmk.
  Deoxycytidine => Deoxyuridine. Deoxycytidine + H2O <=> Deoxyuridine + Ammonia (R02485, EC 3.5.4.5). Catalysed by cytidine deaminase: R1T40_07510.
  dCTP => dUTP. dCTP + H2O <=> dUTP + Ammonia (R02325, EC 3.5.4.13). Catalysed by dCTP deaminase: R1T40_04090.
  dTMP => Thymidine. dTMP + H2O <=> Thymidine + Orthophosphate (R01569, EC 3.1.3.5, 3.1.3.89). Catalysed by 5'/3'-nucleotidase: surE; 5'-nucleotidase: R1T40_16080.
  Thymidine => dTMP. ATP + Thymidine <=> ADP + dTMP (R01567, EC 2.7.1.21). Catalysed by thymidine kinase: R1T40_09320.
  Thymidine <=> Thymine. Thymidine + Orthophosphate <=> Thymine + 2-Deoxy-D-ribose 1-phosphate (R01570, EC 2.4.2.4). Catalysed by thymidine phosphorylase: R1T40_07505.
  dTTP => dTMP. dTTP + H2O <=> dTMP + Diphosphate (R11323, EC 3.6.1.9, 3.6.1.-). Catalysed by nucleoside triphosphate diphosphatase: mazG (R1T40_04235); nucleoside triphosphate pyrophosphatase: R1T40_16205, R1T40_18215.
  Adenosine <=> Adenine. Adenosine + Orthophosphate <=> Adenine + alpha-D-Ribose 1-phosphate (R01561, EC 2.4.2.1). Catalysed by purine-nucleoside phosphorylase: deoD; purine-nucleoside/S-methyl-5'-thioadenosine phosphorylase / adenosine deaminase: pgeF.
  Xanthine => Xanthosine 5'-phosphate. Xanthosine 5'-phosphate + Diphosphate <=> Xanthine + 5-Phospho-alpha-D-ribose 1-diphosphate (R02142, EC 2.4.2.22, 2.4.2.8). Catalysed by hypoxanthine phosphoribosyltransferase: hpt; xanthine phosphoribosyltransferase: gpt.
  Xanthosine 5'-phosphate => Xanthosine. Xanthosine 5'-phosphate + H2O <=> Xanthosine + Orthophosphate (R02719, EC 3.1.3.5). Catalysed by 5'/3'-nucleotidase: surE.
  Xanthosine <=> Xanthine. Xanthosine + Orthophosphate <=> Xanthine + alpha-D-Ribose 1-phosphate (R02297, EC 2.4.2.1). Catalysed by purine-nucleoside phosphorylase: deoD.
  ATP => AMP. ATP + H2O <=> AMP + Diphosphate (R00087, EC 3.6.1.9). Catalysed by nucleoside triphosphate diphosphatase: mazG.
  GTP => GMP. GTP + H2O <=> GMP + Diphosphate (R00426, EC 3.6.1.9). Catalysed by nucleoside triphosphate diphosphatase: mazG.
  UTP => UMP. UTP + H2O <=> UMP + Diphosphate (R00662, EC 3.6.1.9, 3.6.1.-). Catalysed by nucleoside triphosphate diphosphatase: mazG; nucleoside triphosphate pyrophosphatase: R1T40_16205, R1T40_18215.
  CTP => CMP. CTP + H2O <=> CMP + Diphosphate (R00515, EC 3.6.1.9, 3.6.1.-). Catalysed by nucleoside triphosphate diphosphatase: mazG; nucleoside triphosphate pyrophosphatase: R1T40_16205, R1T40_18215.
  XTP => Xanthosine 5'-phosphate. XTP + H2O <=> Xanthosine 5'-phosphate + Diphosphate (R02720, EC 3.6.1.66). Catalysed by XTP/dITP diphosphohydrolase: rdgB (R1T40_16255).
  dIDP <=> dITP. ATP + dIDP <=> ADP + dITP (R03530, EC 2.7.4.6). Catalysed by nucleoside-diphosphate kinase: ndk.
  dITP => 2'-Deoxyinosine 5'-phosphate. dITP + H2O <=> 2'-Deoxyinosine 5'-phosphate + Diphosphate (R03531, EC 3.6.1.66). Catalysed by XTP/dITP diphosphohydrolase: rdgB.
  2'-Deoxyinosine 5'-phosphate => Deoxyinosine. 2'-Deoxyinosine 5'-phosphate + H2O <=> Deoxyinosine + Orthophosphate (R12958, EC 3.1.3.5, 3.1.3.89). Catalysed by 5'/3'-nucleotidase: surE; 5'-nucleotidase: R1T40_16080.
  Deoxyinosine <=> Hypoxanthine. Deoxyinosine + Orthophosphate <=> Hypoxanthine + 2-Deoxy-D-ribose 1-phosphate (R02748, EC 2.4.2.1). Catalysed by purine-nucleoside phosphorylase: deoD.
  IDP <=> ITP. ATP + IDP <=> ADP + ITP (R00722, EC 2.7.4.6). Catalysed by nucleoside-diphosphate kinase: ndk.
  dAMP <=> dADP. ATP + dAMP <=> ADP + dADP (R01547, EC 2.7.4.3). Catalysed by adenylate kinase: R1T40_07090, R1T40_14195.
  dAMP => Deoxyadenosine. dAMP + H2O <=> Deoxyadenosine + Orthophosphate (R02088, EC 3.1.3.5, 3.1.3.89). Catalysed by 5'/3'-nucleotidase: surE; 5'-nucleotidase: R1T40_16080.
  Deoxyadenosine <=> Adenine. Deoxyadenosine + Orthophosphate <=> Adenine + 2-Deoxy-D-ribose 1-phosphate (R02557, EC 2.4.2.1). Catalysed by purine-nucleoside phosphorylase: deoD.

Modules complete in this genome:
  Adenine ribonucleotide biosynthesis, IMP => ADP,ATP (M00049)
  Guanine ribonucleotide biosynthesis, IMP => GDP,GTP (M00050)
  Pyrimidine ribonucleotide biosynthesis, UMP => UDP/UTP,CDP/CTP (M00052)
  Deoxyribonucleotide biosynthesis, ADP/GDP/CDP/UDP => dATP/dGTP/dCTP/dUTP (M00053)
  Pyrimidine deoxyribonucleotide biosynthesis, UDP => dTTP (M00938)
  Guanine ribonucleotide degradation, GMP => Urate (M00959)
  Adenine ribonucleotide degradation, AMP => Urate (M00958)
